Methionine Metabolism in Saccharomyces cerevisiae S288C
Subsystem of iND750_with_groups (cnapy-org/metabolic-pathway-maps), a genome-scale metabolic model of Saccharomyces cerevisiae S288C. It holds 16 reactions and 14 genes.

1. O succinylhomoserine lyase  elimination   reversible, EC 2.5.1.48, 4.2.99.9, 4.3.1
   H2O + O-Succinyl-L-homoserine <-> Succinate + Ammonium + H+ + 2-Oxobutanoate  (cytosol)
   Genes: YML082W

2. Cystathione b lyase  peroxisomal, EC 4.4.1.8
   H2O + L-Cystathionine -> Ammonium + L-Homocysteine + Pyruvate  (peroxisome/glyoxysome)
   Genes: STR3

3. Homoserine O trans acetylase, EC 2.3.1.31
   Acetyl-CoA + L-Homoserine <-> O Acetyl L homoserine + CoA  (cytosol)
   Genes: MET2

4. Metb1, EC 2.5.1.48
   L-Cysteine + O Acetyl L homoserine -> Acetate + L-Cystathionine + H+  (cytosol)
   Genes: STR2

5. Cystathionine g lyase, EC 4.4.1.1
   H2O + L-Cystathionine -> L-Cysteine + 2-Oxobutanoate + Ammonium  (cytosol)
   Genes: CYS3

6. O-succinylhomoserine lyase (L-cysteine), EC 2.5.1.48
   O-Succinyl-L-homoserine + L-Cysteine -> L-Cystathionine + Succinate + H+  (cytosol)

7. Cystathionine b-lyase, EC 4.4.1.8
   H2O + L-Cystathionine -> Pyruvate + L-Homocysteine + Ammonium  (cytosol)
   Genes: IRC7

8. 5 methyltetrahydropteroyltriglutamate homocysteine S methyltransferase, EC 2.1.1.14
   L-Homocysteine + 5 Methyltetrahydropteroyltri L glutamate -> L-Methionine + Tetrahydropteroyltri L glutamate  (cytosol)
   Genes: MET6

9. Methionine adenosyltransferase, EC 2.5.1.6
   H2O + ATP + L-Methionine -> Diphosphate + Phosphate + S-Adenosyl-L-methionine  (cytosol)
   Genes: SAM1 or SAM2

10. Diphthine synthase, EC 2.1.1.98
   2 3 Carboxy 3 aminopropyl L histidine + S-Adenosyl-L-methionine -> 2 3 Carboxy 3 methylammonio propyl L histidine + H+ + S-Adenosyl-L-homocysteine  (cytosol)
   Genes: DPH5

11. Adenosylhomocysteinase, EC 3.3.1.1
   H2O + S-Adenosyl-L-homocysteine -> L-Homocysteine + Adenosine  (cytosol)
   Genes: SAH1

12. METS, EC 2.1.1.13
   L-Homocysteine + 5-Methyltetrahydrofolate -> L-Methionine + 5,6,7,8-Tetrahydrofolate  (cytosol)
   Genes: MET6

13. Methionyl-tRNA synthetase, EC 6.1.1.10
   TRNA(Met) + ATP + L-Methionine -> Diphosphate + L-Methionyl-tRNA (Met) + AMP  (cytosol)
   Genes: MES1

14. O acetylhomoserine  thiol  lyase, EC 2.5.1.49
   O Acetyl L homoserine + Methanethiol -> Acetate + H+ + L-Methionine  (cytosol)
   Genes: MET17

15. O acetylhomoserine  thiol  lyase, EC 2.5.1.49
   O Acetyl L homoserine + Hydrogen sulfide -> Acetate + H+ + L-Homocysteine  (cytosol)
   Genes: MET17

16. Methionyl tRNA synthetase  mitochondrial, EC 6.1.1.10
   ATP + L-Methionine + TRNA(Met) -> L-Methionyl-tRNA (Met) + AMP + Diphosphate  (mitochondria)
   Genes: MSM1